Achromobacter xylosoxidans GCA_028745525.1 (cristalzucsd/Achromobacter_xylosoxidans): Murein Recycling
Organism: Achromobacter xylosoxidans
29 reactions and 23 genes.
The model file names no subsystems; reactions are grouped by the subsystem or pathway that their identifiers have in BiGG, VMH, KEGG or MetaCyc, so a group may be only a fragment of its pathway.

1. UDP-N-acetylmuramoyl-L-alanyl-D-gamma-glutamyl-meso-2,6-diaminopimelate-D-alanine L,D-carboxypeptidase
   UDP-N-acetylmuramoyl-L-alanyl-D-gamma-glutamyl-meso-2,6-diaminopimelate-D-alanine + H2O → UDP-N-acetylmuramoyl-L-alanyl-D-gamma-glutamyl-meso-2,6-diaminopimelate + D-Alanine  (cytoplasm)
   Genes: G_MDD7988870__46__1
   MetaNetX MNXR105116

2. Murein D,D-endopeptidase (murein5px4p) (periplasm)
   H2O + Two disacharide linked murein units, pentapeptide crosslinked tetrapeptide (A2pm->D-ala) (middle of chain) → Two linked disacharide pentapeptide and tetrapeptide murein units (uncrosslinked, middle of chain)  (periplasm)
   Genes: G_MDD7987880__46__1 or G_MDD7990785__46__1 or G_MDD7993125__46__1 or G_MDD7988617__46__1
   MetaNetX MNXR101436

3. Murein D,D-endopeptidase (murein4px4px4p) (periplasm)
   H2O + Three disacharide linked murein units (tetrapeptide crosslinked tetrapeptide (A2pm->D-ala) & tetrapeptide corsslinked tetrapeptide (A2pm->D-ala)) (middle of chain) → Three disacharide linked murein units (tetrapeptide crosslinked tetrapeptide (A2pm->D-ala), one uncrosslinked tetrapaptide) (middle of chain)  (periplasm)
   Genes: G_MDD7987880__46__1 or G_MDD7990785__46__1 or G_MDD7993125__46__1 or G_MDD7988617__46__1
   MetaNetX MNXR143211

4. Murein lytic transglycosylase (murein4px4p4p) (periplasm)
   Three disacharide linked murein units (tetrapeptide crosslinked tetrapeptide (A2pm->D-ala), one uncrosslinked tetrapaptide) (middle of chain) → N-Acetyl-D-glucosamine(anhydrous)N-Acetylmuramyl-tetrapeptide + Two disacharide linked murein units, tetrapeptide corsslinked tetrapeptide (A2pm->D-ala) (middle of chain)  (periplasm)
   Genes: G_MDD7992148__46__1 or G_MDD7990917__46__1 or G_MDD7988227__46__1 or G_MDD7991605__46__1
   MetaNetX MNXR143248

5. N-Acetyl-D-glucosamine(anhydrous)N-Acetylmuramyl-tetrapeptide amidase (periplasm)
   H2O + N-Acetyl-D-glucosamine(anhydrous)N-Acetylmuramyl-tetrapeptide → L-alanine-D-glutamate-meso-2,6-diaminoheptanedioate-D-alanine + N-Acetyl-D-glucosamine(anhydrous)N-Acetylmuramic acid  (periplasm)
   Genes: G_MDD7989816__46__1 or G_MDD7989392__46__1 or G_MDD7988924__46__1
   MetaNetX MNXR95546

6. Tetrapeptide L,D-carboxypeptidase (periplasm)
   H2O + L-alanine-D-glutamate-meso-2,6-diaminoheptanedioate-D-alanine → L-alanine-D-glutamate-meso-2,6-diaminoheptanedioate + D-Alanine  (periplasm)
   Genes: G_MDD7993125__46__1
   MetaNetX MNXR95049

7. Tripeptide (LalaDgluMdap) transport via ABC system (periplasm)
   L-alanine-D-glutamate-meso-2,6-diaminoheptanedioate [periplasm] + ATP [cytoplasm] + H2O [cytoplasm] → H+ [cytoplasm] + ADP [cytoplasm] + Phosphate [cytoplasm] + L-alanine-D-glutamate-meso-2,6-diaminoheptanedioate [cytoplasm]
   Genes: (G_MDD7988581__46__1 and G_MDD7988580__46__1) or G_MDD7989158__46__1 or (G_MDD7988579__46__1 and G_MDD7992387__46__1 and G_MDD7988972__46__1)
   MetaNetX MNXR94970

8. L-alanyl-gamma-D-glutamyl-meso-diaminopimelate hydrolase
   H2O + L-alanine-D-glutamate-meso-2,6-diaminoheptanedioate → Meso-2,6-Diaminoheptanedioate + L-alanine-D-glutamate  (cytoplasm)
   Genes: G_MDD7990188__46__1
   MetaNetX MNXR101002

9. GlcNAc-anhMurNAc transport in via proton symport (periplasm)
   H+ [periplasm] + N-Acetyl-D-glucosamine(anhydrous)N-Acetylmuramic acid [periplasm] → H+ [cytoplasm] + N-Acetyl-D-glucosamine(anhydrous)N-Acetylmuramic acid [cytoplasm]
   Genes: G_MDD7993269__46__1
   MetaNetX MNXR95555

10. N-Acetyl-D-glucosamine(anhydrous)N-Acetylmuramyl beta -1,4-N-acetylglucosaminidase
   N-Acetyl-D-glucosamine(anhydrous)N-Acetylmuramic acid + H2O → N-Acetyl-D-glucosamine + 1,6-anhydrous-N-Acetylmuramate  (cytoplasm)
   Genes: G_MDD7991498__46__1
   MetaNetX MNXR95550

11. N-Acetyl-D-glucosamine(anhydrous)N-Acetylmuramyl-tetrapeptide L,D-carboxypeptidase (periplasmic)
   H2O + N-Acetyl-D-glucosamine(anhydrous)N-Acetylmuramyl-tetrapeptide → N-Acetyl-D-glucosamine(anhydrous)N-Acetylmuramyl-tripeptide + D-Alanine  (periplasm)
   Genes: G_MDD7993125__46__1
   MetaNetX MNXR95547

12. N-Acetyl-D-glucosamine(anhydrous)N-Acetylmuramyl-tripeptide amidase (periplasm)
   H2O + N-Acetyl-D-glucosamine(anhydrous)N-Acetylmuramyl-tripeptide → L-alanine-D-glutamate-meso-2,6-diaminoheptanedioate + N-Acetyl-D-glucosamine(anhydrous)N-Acetylmuramic acid  (periplasm)
   Genes: G_MDD7989816__46__1 or G_MDD7989392__46__1 or G_MDD7988924__46__1
   MetaNetX MNXR95543

13. GlcNAc-anhMurNAc tripeptide transport in via proton symport (periplasm)
   H+ [periplasm] + N-Acetyl-D-glucosamine(anhydrous)N-Acetylmuramyl-tripeptide [periplasm] → H+ [cytoplasm] + N-Acetyl-D-glucosamine(anhydrous)N-Acetylmuramyl-tripeptide [cytoplasm]
   Genes: G_MDD7993269__46__1
   MetaNetX MNXR95545

14. N-Acetyl-D-glucosamine(anhydrous)N-Acetylmuramyl-tripeptide beta -1,4-N-acetylglucosaminidase
   N-Acetyl-D-glucosamine(anhydrous)N-Acetylmuramyl-tripeptide + H2O → 1,6-anhydrous-N-Acetylmuramyl-tripeptide + N-Acetyl-D-glucosamine  (cytoplasm)
   Genes: G_MDD7991498__46__1
   MetaNetX MNXR95544

15. Anhydrous-N-Acetylmuramyl-tripeptide amidase
   1,6-anhydrous-N-Acetylmuramyl-tripeptide + H2O → 1,6-anhydrous-N-Acetylmuramate + L-alanine-D-glutamate-meso-2,6-diaminoheptanedioate  (cytoplasm)
   Genes: G_MDD7987977__46__1
   MetaNetX MNXR95792

16. N-Acetyl-D-glucosamine(anhydrous)N-Acetylmuramyl-tripeptide amidase
   N-Acetyl-D-glucosamine(anhydrous)N-Acetylmuramyl-tripeptide + H2O → N-Acetyl-D-glucosamine(anhydrous)N-Acetylmuramic acid + L-alanine-D-glutamate-meso-2,6-diaminoheptanedioate  (cytoplasm)
   Genes: G_MDD7987977__46__1
   MetaNetX MNXR95543

17. GlcNAc-anhMurNAc tetrapeptide transport in via proton symport (periplasm)
   H+ [periplasm] + N-Acetyl-D-glucosamine(anhydrous)N-Acetylmuramyl-tetrapeptide [periplasm] → H+ [cytoplasm] + N-Acetyl-D-glucosamine(anhydrous)N-Acetylmuramyl-tetrapeptide [cytoplasm]
   Genes: G_MDD7993269__46__1
   MetaNetX MNXR95549

18. N-Acetyl-D-glucosamine(anhydrous)N-Acetylmuramyl-tetrapeptide L,D-carboxypeptidase
   N-Acetyl-D-glucosamine(anhydrous)N-Acetylmuramyl-tetrapeptide + H2O → N-Acetyl-D-glucosamine(anhydrous)N-Acetylmuramyl-tripeptide + D-Alanine  (cytoplasm)
   Genes: G_MDD7988870__46__1
   MetaNetX MNXR95547

19. N-Acetyl-D-glucosamine(anhydrous)N-Acetylmuramyl-tetrapeptide beta -1,4-N-acetylglucosaminidase
   N-Acetyl-D-glucosamine(anhydrous)N-Acetylmuramyl-tetrapeptide + H2O → N-Acetyl-D-glucosamine + 1,6-anhydrous-N-Acetylmuramyl-tetrapeptide  (cytoplasm)
   Genes: G_MDD7991498__46__1
   MetaNetX MNXR95548

20. Anhydrous-N-Acetylmuramyl-tetrapeptide L,D-carboxypeptidase
   1,6-anhydrous-N-Acetylmuramyl-tetrapeptide + H2O → 1,6-anhydrous-N-Acetylmuramyl-tripeptide + D-Alanine  (cytoplasm)
   Genes: G_MDD7988870__46__1
   MetaNetX MNXR95794

21. Anhydrous-N-Acetylmuramyl-tetrapeptide amidase
   1,6-anhydrous-N-Acetylmuramyl-tetrapeptide + H2O → L-alanine-D-glutamate-meso-2,6-diaminoheptanedioate-D-alanine + 1,6-anhydrous-N-Acetylmuramate  (cytoplasm)
   Genes: G_MDD7987977__46__1
   MetaNetX MNXR95793

22. Tetrapeptide L,D-carboxypeptidase
   L-alanine-D-glutamate-meso-2,6-diaminoheptanedioate-D-alanine + H2O → D-Alanine + L-alanine-D-glutamate-meso-2,6-diaminoheptanedioate  (cytoplasm)
   Genes: G_MDD7988870__46__1
   MetaNetX MNXR95049

23. N-Acetyl-D-glucosamine(anhydrous)N-Acetylmuramyl-tetrapeptide amidase
   N-Acetyl-D-glucosamine(anhydrous)N-Acetylmuramyl-tetrapeptide + H2O → L-alanine-D-glutamate-meso-2,6-diaminoheptanedioate-D-alanine + N-Acetyl-D-glucosamine(anhydrous)N-Acetylmuramic acid  (cytoplasm)
   Genes: G_MDD7987977__46__1
   MetaNetX MNXR95546

24. Murein D,D-endopeptidase (murein4px4p) (periplasm)
   H2O + Two disacharide linked murein units, tetrapeptide corsslinked tetrapeptide (A2pm->D-ala) (middle of chain) → Two linked disacharide tetrapeptide murein units (uncrosslinked, middle of chain)  (periplasm)
   Genes: G_MDD7993125__46__1 or G_MDD7987880__46__1 or G_MDD7990785__46__1 or G_MDD7990710__46__1
   MetaNetX MNXR143210

25. Murein lytic transglycosylase (murein4p4p) (periplasm)
   Two linked disacharide tetrapeptide murein units (uncrosslinked, middle of chain) → 2 N-Acetyl-D-glucosamine(anhydrous)N-Acetylmuramyl-tetrapeptide  (periplasm)
   Genes: G_MDD7992148__46__1 or G_MDD7990917__46__1 or G_MDD7988227__46__1 or G_MDD7991605__46__1
   MetaNetX MNXR143245

26. Murein D,D-endopeptidase (murein3px4p) (periplasm)
   Two disacharide linked murein units, tripeptide crosslinked tetrapeptide (A2pm->D-ala) (middle of chain) + H2O → Two linked disacharide tetrapeptide and tripeptide murein units (uncrosslinked, middle of chain)  (periplasm)
   Genes: G_MDD7993125__46__1 or G_MDD7987880__46__1 or G_MDD7990785__46__1 or G_MDD7990710__46__1
   MetaNetX MNXR101435

27. Murein lytic transglycosylase (murein4p3p) (periplasm)
   Two linked disacharide tetrapeptide and tripeptide murein units (uncrosslinked, middle of chain) → N-Acetyl-D-glucosamine(anhydrous)N-Acetylmuramyl-tetrapeptide + N-Acetyl-D-glucosamine(anhydrous)N-Acetylmuramyl-tripeptide  (periplasm)
   Genes: G_MDD7992148__46__1 or G_MDD7990917__46__1 or G_MDD7988227__46__1 or G_MDD7991605__46__1
   MetaNetX MNXR143246

28. Murein L,D-endopeptidase (murein3px3p) (periplasm)
   H2O + Two disacharide linked murein units, tripeptide crosslinked tripeptide (A2pm->A2pm) (middle of chain) → Two linked disacharide tripeptide murein units (uncrosslinked, middle of chain)  (periplasm)
   Genes: G_MDD7987880__46__1 or G_MDD7993125__46__1
   MetaNetX MNXR143242

29. Murein lytic transglycosylase (murein3p3p) (periplasm)
   Two linked disacharide tripeptide murein units (uncrosslinked, middle of chain) → 2 N-Acetyl-D-glucosamine(anhydrous)N-Acetylmuramyl-tripeptide  (periplasm)
   Genes: G_MDD7992148__46__1 or G_MDD7990917__46__1 or G_MDD7988227__46__1 or G_MDD7991605__46__1
   MetaNetX MNXR143247

Genes: G_MDD7988870__46__1, G_MDD7988581__46__1, G_MDD7988580__46__1, G_MDD7989158__46__1, G_MDD7988579__46__1, G_MDD7992387__46__1, G_MDD7988972__46__1, G_MDD7989816__46__1, G_MDD7989392__46__1, G_MDD7988924__46__1, G_MDD7993125__46__1, G_MDD7991498__46__1, G_MDD7992148__46__1, G_MDD7990917__46__1, G_MDD7988227__46__1, G_MDD7991605__46__1, G_MDD7987880__46__1, G_MDD7990785__46__1, G_MDD7988617__46__1, G_MDD7990710__46__1, G_MDD7987977__46__1, G_MDD7993269__46__1, G_MDD7990188__46__1